One subsystem of KBase model GCF_000009745.1, a genome-scale metabolic model of Vibrio vulnificus YJ016: 11 reactions and 13 genes.
The model file names no subsystems; reactions are grouped by the subsystem or pathway that their identifiers have in BiGG, VMH, KEGG or MetaCyc, so a group may be only a fragment of its pathway.

- ATP + D-Tagatose 6-phosphate <=> ADP + H+ + D-Tagatose 1,6-biphosphate in the cytosol. ATP:D-tagatose-6-phosphate 1-phosphotransferase (EC 2.7.1.11, 2.7.1.144, 2.7.1.56), encoded by BJE04_RS19105 or BJE04_RS15030. KEGG R03236.
- D-Tagatose 1,6-biphosphate <=> Glycerone-phosphate + Glyceraldehyde3-phosphate in the cytosol. D-tagatose 1,6-bisphosphate D-glyceraldehyde-3-phosphate-lyase (glycerone-phosphate-forming) (EC 4.1.2.40), encoded by BJE04_RS22695. KEGG R01069.
- 2-Dehydro-3-deoxy-D-galactonate 6-phosphate <=> Pyruvate + Glyceraldehyde3-phosphate in the cytosol. 2-dehydro-3-deoxy-D-galactonate-6-phosphate D-glyceraldehyde-3-phosphate-lyase (pyruvate-forming) (EC 4.1.2.21, 4.1.2.55), encoded by BJE04_RS22975. KEGG R01064.
- UDP-glucose <=> UDP-galactose in the cytosol. UDPglucose 4-epimerase (EC 5.1.3.2), encoded by BJE04_RS12565 and BJE04_RS23185 and BJE04_RS14575. KEGG R00291.
- UTP + D-Galactose 1-phosphate <=> PPi + UDP-galactose in the cytosol. UTP:alpha-D-galactose-1-phosphate uridylyltransferase (EC 2.7.7.10), encoded by BJE04_RS12560 and BJE04_RS23180. KEGG R00502.
- ATP + 2-Dehydro-3-deoxy-D-galactonate <=> ADP + H+ + 2-Dehydro-3-deoxy-D-galactonate 6-phosphate in the cytosol. ATP:2-dehydro-3-deoxy-galactonokinase (EC 2.7.1.178, 2.7.1.58), encoded by BJE04_RS22970. KEGG R03387.
- H2O + Stachyose => Galactose + Melitose in the cytosol. a-galactosidase (stachyose) (EC 3.2.1.22), encoded by BJE04_RS06900 and BJE04_RS16565. KEGG R06152.
- H2O + Melibiose <=> D-Glucose + Galactose in the cytosol. melibiose galactohydrolase (EC 3.2.1.22), encoded by BJE04_RS06900 and BJE04_RS16565. KEGG R06091.
- ATP + Galactose <=> ADP + H+ + D-Galactose 1-phosphate in the cytosol. ATP:D-galactose 1-phosphotransferase (EC 2.7.1.6), encoded by BJE04_RS12555. KEGG R01092.
- H2O + Melitose => Sucrose + Galactose in the cytosol. Raffinose galactohydrolase (EC 3.2.1.22), encoded by BJE04_RS06900 and BJE04_RS16565. KEGG R06070.
- H2O + Manninotriose => Galactose + Melibiose in the cytosol. rxn03838 (EC 3.2.1.22), encoded by BJE04_RS06900 and BJE04_RS16565. KEGG R06096.

Genes: BJE04_RS19105, BJE04_RS15030, BJE04_RS12565, BJE04_RS23185, BJE04_RS14575, BJE04_RS22970, BJE04_RS22695, BJE04_RS06900, BJE04_RS16565, BJE04_RS12560, BJE04_RS23180, BJE04_RS22975, BJE04_RS12555

Subsystem: Galactose metabolism